One subsystem of KBase model GCF_001020955.1, a genome-scale metabolic model of Thioalkalivibrio versutus: 4 reactions and 9 genes.
The model file names no subsystems; reactions are grouped by the subsystem or pathway that their identifiers have in BiGG, VMH, KEGG or MetaCyc, so a group may be only a fragment of its pathway.

reaction | equation | compartment | EC | gene rule | PMID
Coenzyme B:coenzyme M:methanophenazine oxidoreductase | H+ + CoM-S-S-CoB + Dihydromethanophenazine -> CoM + HTP + Methanophenazine | cytosol | 1.8.98.1 | (TVD_RS10645 and TVD_RS10625) or (TVD_RS10630 and TVD_RS10650) or TVD_RS10640 | -
ATP:D-fructose-6-phosphate 1-phosphotransferase | ATP + D-fructose-6-phosphate <-> ADP + H+ + D-fructose-1,6-bisphosphate | cytosol | 2.7.1.11 | TVD_RS13210 | -
D-Fructose-1,6-bisphosphate 1-phosphohydrolase | H2O + D-fructose-1,6-bisphosphate -> Phosphate + D-fructose-6-phosphate | cytosol | 3.1.3.11 | TVD_RS13215 | -
D-fructose-1,6-bisphosphate D-glyceraldehyde-3-phosphate-lyase (glycerone-phosphate-forming) | D-fructose-1,6-bisphosphate <-> Glycerone-phosphate + Glyceraldehyde3-phosphate | cytosol | 4.1.2.13 | TVD_RS12565 or TVD_RS06205 | -

Subsystem: Methane metabolism